Reactions with no subsystem in Escherichia coli str. K-12 substr. MG1655 (part 137 of 165)
Subsystem of Merged_Matrix_Aarash_Sampling (opencobra/cobratoolbox), a genome-scale metabolic model of Escherichia coli str. K-12 substr. MG1655. It holds 21493 reactions and 207 genes.

reaction | equation | compartment | EC | gene rule | PMID
tl_term_b0911_1_rib1 | RF1_mono + RF3_mono.GDP + Rrf_mono + rib_70_elo2_b0911_1_cplx ⇌ tl_term_b0911_1_rib_cplx | several | - | - | -
tl_term_b0911_1_rib2 | GTP C10H12N5O14P3 + 2 H2O + tl_term_b0911_1_rib_cplx → EF-G.GDP + EF-Tu.GDP + RF1_mono_inact + RF3_mono.GDP_inact + Rrf_mono_inact + b0911 [aa] + b0911_mRNA_2 + GDP C10H12N5O11P2 + glu1_tRNA + 3 H+ + 3 Phosphate + rib_70 | several | - | - | -
tl_term_b0911_1_rib_RF2_1 | RF2_mono + RF3_mono.GDP + Rrf_mono + rib_70_elo2_b0911_1_cplx ⇌ tl_term_b0911_1_rib_cplx2 | several | - | - | -
tl_term_b0911_1_rib_RF2_2 | GTP C10H12N5O14P3 + 2 H2O + tl_term_b0911_1_rib_cplx2 → EF-G.GDP + EF-Tu.GDP + RF2_mono_inact + RF3_mono.GDP_inact + Rrf_mono_inact + b0911 [aa] + b0911_mRNA_2 + GDP C10H12N5O11P2 + glu1_tRNA + 3 H+ + 3 Phosphate + rib_70 | several | - | - | -
tl_term_b0911_32_rib1 | 32 RF1_mono + 32 RF3_mono.GDP + 32 Rrf_mono + rib_70_elo2_b0911_32_cplx ⇌ tl_term_b0911_32_rib_cplx | several | - | - | -
tl_term_b0911_32_rib2 | 32 GTP C10H12N5O14P3 + 64 H2O + tl_term_b0911_32_rib_cplx → 32 EF-G.GDP + 32 EF-Tu.GDP + 32 RF1_mono_inact + 32 RF3_mono.GDP_inact + 32 Rrf_mono_inact + 32 b0911 [aa] + b0911_mRNA_2 + 32 GDP C10H12N5O11P2 + 32 glu1_tRNA + 96 H+ + 96 Phosphate + 32 rib_70 | several | - | - | -
tl_term_b0911_32_rib_RF2_1 | 32 RF2_mono + 32 RF3_mono.GDP + 32 Rrf_mono + rib_70_elo2_b0911_32_cplx ⇌ tl_term_b0911_32_rib_cplx2 | several | - | - | -
tl_term_b0911_32_rib_RF2_2 | 32 GTP C10H12N5O14P3 + 64 H2O + tl_term_b0911_32_rib_cplx2 → 32 EF-G.GDP + 32 EF-Tu.GDP + 32 RF2_mono_inact + 32 RF3_mono.GDP_inact + 32 Rrf_mono_inact + 32 b0911 [aa] + b0911_mRNA_2 + 32 GDP C10H12N5O11P2 + 32 glu1_tRNA + 96 H+ + 96 Phosphate + 32 rib_70 | several | - | - | -
tl_term_b0912_1_rib1 | RF1_mono + RF3_mono.GDP + Rrf_mono + rib_70_elo2_b0912_1_cplx ⇌ tl_term_b0912_1_rib_cplx | several | - | - | -
tl_term_b0912_1_rib2 | GTP C10H12N5O14P3 + 2 H2O + tl_term_b0912_1_rib_cplx → EF-G.GDP + EF-Tu.GDP + RF1_mono_inact + RF3_mono.GDP_inact + Rrf_mono_inact + b0912 [aa] + b0912_mRNA_2 + GDP C10H12N5O11P2 + gly1_tRNA + 3 H+ + 3 Phosphate + rib_70 | several | - | - | -
tl_term_b0912_1_rib_RF2_1 | RF2_mono + RF3_mono.GDP + Rrf_mono + rib_70_elo2_b0912_1_cplx ⇌ tl_term_b0912_1_rib_cplx2 | several | - | - | -
tl_term_b0912_1_rib_RF2_2 | GTP C10H12N5O14P3 + 2 H2O + tl_term_b0912_1_rib_cplx2 → EF-G.GDP + EF-Tu.GDP + RF2_mono_inact + RF3_mono.GDP_inact + Rrf_mono_inact + b0912 [aa] + b0912_mRNA_2 + GDP C10H12N5O11P2 + gly1_tRNA + 3 H+ + 3 Phosphate + rib_70 | several | - | - | -
tl_term_b0912_2_rib1 | 2 RF1_mono + 2 RF3_mono.GDP + 2 Rrf_mono + rib_70_elo2_b0912_2_cplx ⇌ tl_term_b0912_2_rib_cplx | several | - | - | -
tl_term_b0912_2_rib2 | 2 GTP C10H12N5O14P3 + 4 H2O + tl_term_b0912_2_rib_cplx → 2 EF-G.GDP + 2 EF-Tu.GDP + 2 RF1_mono_inact + 2 RF3_mono.GDP_inact + 2 Rrf_mono_inact + 2 b0912 [aa] + b0912_mRNA_2 + 2 GDP C10H12N5O11P2 + 2 gly1_tRNA + 6 H+ + 6 Phosphate + 2 rib_70 | several | - | - | -
tl_term_b0912_2_rib_RF2_1 | 2 RF2_mono + 2 RF3_mono.GDP + 2 Rrf_mono + rib_70_elo2_b0912_2_cplx ⇌ tl_term_b0912_2_rib_cplx2 | several | - | - | -
tl_term_b0912_2_rib_RF2_2 | 2 GTP C10H12N5O14P3 + 4 H2O + tl_term_b0912_2_rib_cplx2 → 2 EF-G.GDP + 2 EF-Tu.GDP + 2 RF2_mono_inact + 2 RF3_mono.GDP_inact + 2 Rrf_mono_inact + 2 b0912 [aa] + b0912_mRNA_2 + 2 GDP C10H12N5O11P2 + 2 gly1_tRNA + 6 H+ + 6 Phosphate + 2 rib_70 | several | - | - | -
tl_term_b0912_5_rib1 | 5 RF1_mono + 5 RF3_mono.GDP + 5 Rrf_mono + rib_70_elo2_b0912_5_cplx ⇌ tl_term_b0912_5_rib_cplx | several | - | - | -
tl_term_b0912_5_rib2 | 5 GTP C10H12N5O14P3 + 10 H2O + tl_term_b0912_5_rib_cplx → 5 EF-G.GDP + 5 EF-Tu.GDP + 5 RF1_mono_inact + 5 RF3_mono.GDP_inact + 5 Rrf_mono_inact + 5 b0912 [aa] + b0912_mRNA_2 + 5 GDP C10H12N5O11P2 + 5 gly1_tRNA + 15 H+ + 15 Phosphate + 5 rib_70 | several | - | - | -
tl_term_b0912_5_rib_RF2_1 | 5 RF2_mono + 5 RF3_mono.GDP + 5 Rrf_mono + rib_70_elo2_b0912_5_cplx ⇌ tl_term_b0912_5_rib_cplx2 | several | - | - | -
tl_term_b0912_5_rib_RF2_2 | 5 GTP C10H12N5O14P3 + 10 H2O + tl_term_b0912_5_rib_cplx2 → 5 EF-G.GDP + 5 EF-Tu.GDP + 5 RF2_mono_inact + 5 RF3_mono.GDP_inact + 5 Rrf_mono_inact + 5 b0912 [aa] + b0912_mRNA_2 + 5 GDP C10H12N5O11P2 + 5 gly1_tRNA + 15 H+ + 15 Phosphate + 5 rib_70 | several | - | - | -
tl_term_b0928_11_rib1 | 11 RF1_mono + 11 RF3_mono.GDP + 11 Rrf_mono + rib_70_elo2_b0928_11_cplx ⇌ tl_term_b0928_11_rib_cplx | several | - | - | -
tl_term_b0928_11_rib2 | 11 GTP C10H12N5O14P3 + 22 H2O + tl_term_b0928_11_rib_cplx → 11 EF-G.GDP + 11 EF-Tu.GDP + 11 RF1_mono_inact + 11 RF3_mono.GDP_inact + 11 Rrf_mono_inact + 11 b0928 [aa] + b0928_mRNA_2 + 11 GDP C10H12N5O11P2 + 33 H+ + 11 leu1_tRNA + 33 Phosphate + 11 rib_70 | several | - | - | -
b0928_CONV2 | b0928_mRNA_2 → b0928_mRNA_1 | several | - | - | -
tl_term_b0928_11_rib_RF2_1 | 11 RF2_mono + 11 RF3_mono.GDP + 11 Rrf_mono + rib_70_elo2_b0928_11_cplx ⇌ tl_term_b0928_11_rib_cplx2 | several | - | - | -
tl_term_b0928_11_rib_RF2_2 | 11 GTP C10H12N5O14P3 + 22 H2O + tl_term_b0928_11_rib_cplx2 → 11 EF-G.GDP + 11 EF-Tu.GDP + 11 RF2_mono_inact + 11 RF3_mono.GDP_inact + 11 Rrf_mono_inact + 11 b0928 [aa] + b0928_mRNA_2 + 11 GDP C10H12N5O11P2 + 33 H+ + 11 leu1_tRNA + 33 Phosphate + 11 rib_70 | several | - | - | -
tl_term_b0928_1_rib1 | RF1_mono + RF3_mono.GDP + Rrf_mono + rib_70_elo2_b0928_1_cplx ⇌ tl_term_b0928_1_rib_cplx | several | - | - | -
tl_term_b0928_1_rib2 | GTP C10H12N5O14P3 + 2 H2O + tl_term_b0928_1_rib_cplx → EF-G.GDP + EF-Tu.GDP + RF1_mono_inact + RF3_mono.GDP_inact + Rrf_mono_inact + b0928 [aa] + b0928_mRNA_2 + GDP C10H12N5O11P2 + 3 H+ + leu1_tRNA + 3 Phosphate + rib_70 | several | - | - | -
tl_term_b0928_1_rib_RF2_1 | RF2_mono + RF3_mono.GDP + Rrf_mono + rib_70_elo2_b0928_1_cplx ⇌ tl_term_b0928_1_rib_cplx2 | several | - | - | -
tl_term_b0928_1_rib_RF2_2 | GTP C10H12N5O14P3 + 2 H2O + tl_term_b0928_1_rib_cplx2 → EF-G.GDP + EF-Tu.GDP + RF2_mono_inact + RF3_mono.GDP_inact + Rrf_mono_inact + b0928 [aa] + b0928_mRNA_2 + GDP C10H12N5O11P2 + 3 H+ + leu1_tRNA + 3 Phosphate + rib_70 | several | - | - | -
tl_term_b0928_23_rib1 | 23 RF1_mono + 23 RF3_mono.GDP + 23 Rrf_mono + rib_70_elo2_b0928_23_cplx ⇌ tl_term_b0928_23_rib_cplx | several | - | - | -
tl_term_b0928_23_rib2 | 23 GTP C10H12N5O14P3 + 46 H2O + tl_term_b0928_23_rib_cplx → 23 EF-G.GDP + 23 EF-Tu.GDP + 23 RF1_mono_inact + 23 RF3_mono.GDP_inact + 23 Rrf_mono_inact + 23 b0928 [aa] + b0928_mRNA_2 + 23 GDP C10H12N5O11P2 + 69 H+ + 23 leu1_tRNA + 69 Phosphate + 23 rib_70 | several | - | - | -
tl_term_b0928_23_rib_RF2_1 | 23 RF2_mono + 23 RF3_mono.GDP + 23 Rrf_mono + rib_70_elo2_b0928_23_cplx ⇌ tl_term_b0928_23_rib_cplx2 | several | - | - | -
tl_term_b0928_23_rib_RF2_2 | 23 GTP C10H12N5O14P3 + 46 H2O + tl_term_b0928_23_rib_cplx2 → 23 EF-G.GDP + 23 EF-Tu.GDP + 23 RF2_mono_inact + 23 RF3_mono.GDP_inact + 23 Rrf_mono_inact + 23 b0928 [aa] + b0928_mRNA_2 + 23 GDP C10H12N5O11P2 + 69 H+ + 23 leu1_tRNA + 69 Phosphate + 23 rib_70 | several | - | - | -
tl_term_b0930_13_rib1 | 13 RF1_mono + 13 RF3_mono.GDP + 13 Rrf_mono + rib_70_elo2_b0930_13_cplx ⇌ tl_term_b0930_13_rib_cplx | several | - | - | -
tl_term_b0930_13_rib2 | 13 GTP C10H12N5O14P3 + 26 H2O + tl_term_b0930_13_rib_cplx → 13 EF-G.GDP + 13 EF-Tu.GDP + 13 RF1_mono_inact + 13 RF3_mono.GDP_inact + 13 Rrf_mono_inact + 13 b0930 [aa] + b0930_mRNA_2 + 13 GDP C10H12N5O11P2 + 39 H+ + 13 phe1_tRNA + 39 Phosphate + 13 rib_70 | several | - | - | -
tl_term_b0930_13_rib_RF2_1 | 13 RF2_mono + 13 RF3_mono.GDP + 13 Rrf_mono + rib_70_elo2_b0930_13_cplx ⇌ tl_term_b0930_13_rib_cplx2 | several | - | - | -
tl_term_b0930_13_rib_RF2_2 | 13 GTP C10H12N5O14P3 + 26 H2O + tl_term_b0930_13_rib_cplx2 → 13 EF-G.GDP + 13 EF-Tu.GDP + 13 RF2_mono_inact + 13 RF3_mono.GDP_inact + 13 Rrf_mono_inact + 13 b0930 [aa] + b0930_mRNA_2 + 13 GDP C10H12N5O11P2 + 39 H+ + 13 phe1_tRNA + 39 Phosphate + 13 rib_70 | several | - | - | -
tl_term_b0930_1_rib1 | RF1_mono + RF3_mono.GDP + Rrf_mono + rib_70_elo2_b0930_1_cplx ⇌ tl_term_b0930_1_rib_cplx | several | - | - | -
tl_term_b0930_1_rib2 | GTP C10H12N5O14P3 + 2 H2O + tl_term_b0930_1_rib_cplx → EF-G.GDP + EF-Tu.GDP + RF1_mono_inact + RF3_mono.GDP_inact + Rrf_mono_inact + b0930 [aa] + b0930_mRNA_2 + GDP C10H12N5O11P2 + 3 H+ + phe1_tRNA + 3 Phosphate + rib_70 | several | - | - | -
tl_term_b0930_1_rib_RF2_1 | RF2_mono + RF3_mono.GDP + Rrf_mono + rib_70_elo2_b0930_1_cplx ⇌ tl_term_b0930_1_rib_cplx2 | several | - | - | -
tl_term_b0930_1_rib_RF2_2 | GTP C10H12N5O14P3 + 2 H2O + tl_term_b0930_1_rib_cplx2 → EF-G.GDP + EF-Tu.GDP + RF2_mono_inact + RF3_mono.GDP_inact + Rrf_mono_inact + b0930 [aa] + b0930_mRNA_2 + GDP C10H12N5O11P2 + 3 H+ + phe1_tRNA + 3 Phosphate + rib_70 | several | - | - | -
tl_term_b0930_27_rib1 | 27 RF1_mono + 27 RF3_mono.GDP + 27 Rrf_mono + rib_70_elo2_b0930_27_cplx ⇌ tl_term_b0930_27_rib_cplx | several | - | - | -
tl_term_b0930_27_rib2 | 27 GTP C10H12N5O14P3 + 54 H2O + tl_term_b0930_27_rib_cplx → 27 EF-G.GDP + 27 EF-Tu.GDP + 27 RF1_mono_inact + 27 RF3_mono.GDP_inact + 27 Rrf_mono_inact + 27 b0930 [aa] + b0930_mRNA_2 + 27 GDP C10H12N5O11P2 + 81 H+ + 27 phe1_tRNA + 81 Phosphate + 27 rib_70 | several | - | - | -
tl_term_b0930_27_rib_RF2_1 | 27 RF2_mono + 27 RF3_mono.GDP + 27 Rrf_mono + rib_70_elo2_b0930_27_cplx ⇌ tl_term_b0930_27_rib_cplx2 | several | - | - | -
tl_term_b0930_27_rib_RF2_2 | 27 GTP C10H12N5O14P3 + 54 H2O + tl_term_b0930_27_rib_cplx2 → 27 EF-G.GDP + 27 EF-Tu.GDP + 27 RF2_mono_inact + 27 RF3_mono.GDP_inact + 27 Rrf_mono_inact + 27 b0930 [aa] + b0930_mRNA_2 + 27 GDP C10H12N5O11P2 + 81 H+ + 27 phe1_tRNA + 81 Phosphate + 27 rib_70 | several | - | - | -
tl_term_b0945_19_rib1 | 19 RF1_mono + 19 RF3_mono.GDP + 19 Rrf_mono + rib_70_elo2_b0945_19_cplx ⇌ tl_term_b0945_19_rib_cplx | several | - | - | -
tl_term_b0945_19_rib2 | 19 GTP C10H12N5O14P3 + 38 H2O + tl_term_b0945_19_rib_cplx → 19 EF-G.GDP + 19 EF-Tu.GDP + 19 RF1_mono_inact + 19 RF3_mono.GDP_inact + 19 Rrf_mono_inact + 19 b0945 [aa] + b0945_mRNA_2 + 19 GDP C10H12N5O11P2 + 57 H+ + 19 ile1_tRNA + 57 Phosphate + 19 rib_70 | several | - | - | -
b0945_CONV2 | b0945_mRNA_2 → b0945_mRNA_1 | several | - | - | -
tl_term_b0945_19_rib_RF2_1 | 19 RF2_mono + 19 RF3_mono.GDP + 19 Rrf_mono + rib_70_elo2_b0945_19_cplx ⇌ tl_term_b0945_19_rib_cplx2 | several | - | - | -
tl_term_b0945_19_rib_RF2_2 | 19 GTP C10H12N5O14P3 + 38 H2O + tl_term_b0945_19_rib_cplx2 → 19 EF-G.GDP + 19 EF-Tu.GDP + 19 RF2_mono_inact + 19 RF3_mono.GDP_inact + 19 Rrf_mono_inact + 19 b0945 [aa] + b0945_mRNA_2 + 19 GDP C10H12N5O11P2 + 57 H+ + 19 ile1_tRNA + 57 Phosphate + 19 rib_70 | several | - | - | -
tl_term_b0945_1_rib1 | RF1_mono + RF3_mono.GDP + Rrf_mono + rib_70_elo2_b0945_1_cplx ⇌ tl_term_b0945_1_rib_cplx | several | - | - | -
tl_term_b0945_1_rib2 | GTP C10H12N5O14P3 + 2 H2O + tl_term_b0945_1_rib_cplx → EF-G.GDP + EF-Tu.GDP + RF1_mono_inact + RF3_mono.GDP_inact + Rrf_mono_inact + b0945 [aa] + b0945_mRNA_2 + GDP C10H12N5O11P2 + 3 H+ + ile1_tRNA + 3 Phosphate + rib_70 | several | - | - | -
tl_term_b0945_1_rib_RF2_1 | RF2_mono + RF3_mono.GDP + Rrf_mono + rib_70_elo2_b0945_1_cplx ⇌ tl_term_b0945_1_rib_cplx2 | several | - | - | -
tl_term_b0945_1_rib_RF2_2 | GTP C10H12N5O14P3 + 2 H2O + tl_term_b0945_1_rib_cplx2 → EF-G.GDP + EF-Tu.GDP + RF2_mono_inact + RF3_mono.GDP_inact + Rrf_mono_inact + b0945 [aa] + b0945_mRNA_2 + GDP C10H12N5O11P2 + 3 H+ + ile1_tRNA + 3 Phosphate + rib_70 | several | - | - | -
tl_term_b0945_9_rib1 | 9 RF1_mono + 9 RF3_mono.GDP + 9 Rrf_mono + rib_70_elo2_b0945_9_cplx ⇌ tl_term_b0945_9_rib_cplx | several | - | - | -
tl_term_b0945_9_rib2 | 9 GTP C10H12N5O14P3 + 18 H2O + tl_term_b0945_9_rib_cplx → 9 EF-G.GDP + 9 EF-Tu.GDP + 9 RF1_mono_inact + 9 RF3_mono.GDP_inact + 9 Rrf_mono_inact + 9 b0945 [aa] + b0945_mRNA_2 + 9 GDP C10H12N5O11P2 + 27 H+ + 9 ile1_tRNA + 27 Phosphate + 9 rib_70 | several | - | - | -
tl_term_b0945_9_rib_RF2_1 | 9 RF2_mono + 9 RF3_mono.GDP + 9 Rrf_mono + rib_70_elo2_b0945_9_cplx ⇌ tl_term_b0945_9_rib_cplx2 | several | - | - | -
tl_term_b0945_9_rib_RF2_2 | 9 GTP C10H12N5O14P3 + 18 H2O + tl_term_b0945_9_rib_cplx2 → 9 EF-G.GDP + 9 EF-Tu.GDP + 9 RF2_mono_inact + 9 RF3_mono.GDP_inact + 9 Rrf_mono_inact + 9 b0945 [aa] + b0945_mRNA_2 + 9 GDP C10H12N5O11P2 + 27 H+ + 9 ile1_tRNA + 27 Phosphate + 9 rib_70 | several | - | - | -
tl_term_b0969_1_rib1 | RF1_mono + RF3_mono.GDP + Rrf_mono + rib_70_elo2_b0969_1_cplx ⇌ tl_term_b0969_1_rib_cplx | several | - | - | -
tl_term_b0969_1_rib2 | GTP C10H12N5O14P3 + 2 H2O + tl_term_b0969_1_rib_cplx → EF-G.GDP + EF-Tu.GDP + RF1_mono_inact + RF3_mono.GDP_inact + Rrf_mono_inact + b0969 [aa] + b0969_mRNA_2 + GDP C10H12N5O11P2 + 3 H+ + ile1_tRNA + 3 Phosphate + rib_70 | several | - | - | -
tl_term_b0969_1_rib_RF2_1 | RF2_mono + RF3_mono.GDP + Rrf_mono + rib_70_elo2_b0969_1_cplx ⇌ tl_term_b0969_1_rib_cplx2 | several | - | - | -
tl_term_b0969_1_rib_RF2_2 | GTP C10H12N5O14P3 + 2 H2O + tl_term_b0969_1_rib_cplx2 → EF-G.GDP + EF-Tu.GDP + RF2_mono_inact + RF3_mono.GDP_inact + Rrf_mono_inact + b0969 [aa] + b0969_mRNA_2 + GDP C10H12N5O11P2 + 3 H+ + ile1_tRNA + 3 Phosphate + rib_70 | several | - | - | -
tl_term_b0969_3_rib1 | 3 RF1_mono + 3 RF3_mono.GDP + 3 Rrf_mono + rib_70_elo2_b0969_3_cplx ⇌ tl_term_b0969_3_rib_cplx | several | - | - | -
tl_term_b0969_3_rib2 | 3 GTP C10H12N5O14P3 + 6 H2O + tl_term_b0969_3_rib_cplx → 3 EF-G.GDP + 3 EF-Tu.GDP + 3 RF1_mono_inact + 3 RF3_mono.GDP_inact + 3 Rrf_mono_inact + 3 b0969 [aa] + b0969_mRNA_2 + 3 GDP C10H12N5O11P2 + 9 H+ + 3 ile1_tRNA + 9 Phosphate + 3 rib_70 | several | - | - | -
tl_term_b0969_3_rib_RF2_1 | 3 RF2_mono + 3 RF3_mono.GDP + 3 Rrf_mono + rib_70_elo2_b0969_3_cplx ⇌ tl_term_b0969_3_rib_cplx2 | several | - | - | -
tl_term_b0969_3_rib_RF2_2 | 3 GTP C10H12N5O14P3 + 6 H2O + tl_term_b0969_3_rib_cplx2 → 3 EF-G.GDP + 3 EF-Tu.GDP + 3 RF2_mono_inact + 3 RF3_mono.GDP_inact + 3 Rrf_mono_inact + 3 b0969 [aa] + b0969_mRNA_2 + 3 GDP C10H12N5O11P2 + 9 H+ + 3 ile1_tRNA + 9 Phosphate + 3 rib_70 | several | - | - | -
tl_term_b0969_6_rib1 | 6 RF1_mono + 6 RF3_mono.GDP + 6 Rrf_mono + rib_70_elo2_b0969_6_cplx ⇌ tl_term_b0969_6_rib_cplx | several | - | - | -
tl_term_b0969_6_rib2 | 6 GTP C10H12N5O14P3 + 12 H2O + tl_term_b0969_6_rib_cplx → 6 EF-G.GDP + 6 EF-Tu.GDP + 6 RF1_mono_inact + 6 RF3_mono.GDP_inact + 6 Rrf_mono_inact + 6 b0969 [aa] + b0969_mRNA_2 + 6 GDP C10H12N5O11P2 + 18 H+ + 6 ile1_tRNA + 18 Phosphate + 6 rib_70 | several | - | - | -
tl_term_b0969_6_rib_RF2_1 | 6 RF2_mono + 6 RF3_mono.GDP + 6 Rrf_mono + rib_70_elo2_b0969_6_cplx ⇌ tl_term_b0969_6_rib_cplx2 | several | - | - | -
tl_term_b0969_6_rib_RF2_2 | 6 GTP C10H12N5O14P3 + 12 H2O + tl_term_b0969_6_rib_cplx2 → 6 EF-G.GDP + 6 EF-Tu.GDP + 6 RF2_mono_inact + 6 RF3_mono.GDP_inact + 6 Rrf_mono_inact + 6 b0969 [aa] + b0969_mRNA_2 + 6 GDP C10H12N5O11P2 + 18 H+ + 6 ile1_tRNA + 18 Phosphate + 6 rib_70 | several | - | - | -
tl_term_b1062_10_rib1 | 10 RF1_mono + 10 RF3_mono.GDP + 10 Rrf_mono + rib_70_elo2_b1062_10_cplx ⇌ tl_term_b1062_10_rib_cplx | several | - | - | -
tl_term_b1062_10_rib2 | 10 GTP C10H12N5O14P3 + 20 H2O + tl_term_b1062_10_rib_cplx → 10 EF-G.GDP + 10 EF-Tu.GDP + 10 RF1_mono_inact + 10 RF3_mono.GDP_inact + 10 Rrf_mono_inact + 10 b1062 [aa] + b1062_mRNA_2 + 10 GDP C10H12N5O11P2 + 10 gln2_tRNA + 30 H+ + 30 Phosphate + 10 rib_70 | several | - | - | -
b1062_CONV2 | b1062_mRNA_2 → b1062_mRNA_1 | several | - | - | -
tl_term_b1062_10_rib_RF2_1 | 10 RF2_mono + 10 RF3_mono.GDP + 10 Rrf_mono + rib_70_elo2_b1062_10_cplx ⇌ tl_term_b1062_10_rib_cplx2 | several | - | - | -
tl_term_b1062_10_rib_RF2_2 | 10 GTP C10H12N5O14P3 + 20 H2O + tl_term_b1062_10_rib_cplx2 → 10 EF-G.GDP + 10 EF-Tu.GDP + 10 RF2_mono_inact + 10 RF3_mono.GDP_inact + 10 Rrf_mono_inact + 10 b1062 [aa] + b1062_mRNA_2 + 10 GDP C10H12N5O11P2 + 10 gln2_tRNA + 30 H+ + 30 Phosphate + 10 rib_70 | several | - | - | -
tl_term_b1062_1_rib1 | RF1_mono + RF3_mono.GDP + Rrf_mono + rib_70_elo2_b1062_1_cplx ⇌ tl_term_b1062_1_rib_cplx | several | - | - | -
tl_term_b1062_1_rib2 | GTP C10H12N5O14P3 + 2 H2O + tl_term_b1062_1_rib_cplx → EF-G.GDP + EF-Tu.GDP + RF1_mono_inact + RF3_mono.GDP_inact + Rrf_mono_inact + b1062 [aa] + b1062_mRNA_2 + GDP C10H12N5O11P2 + gln2_tRNA + 3 H+ + 3 Phosphate + rib_70 | several | - | - | -
tl_term_b1062_1_rib_RF2_1 | RF2_mono + RF3_mono.GDP + Rrf_mono + rib_70_elo2_b1062_1_cplx ⇌ tl_term_b1062_1_rib_cplx2 | several | - | - | -
tl_term_b1062_1_rib_RF2_2 | GTP C10H12N5O14P3 + 2 H2O + tl_term_b1062_1_rib_cplx2 → EF-G.GDP + EF-Tu.GDP + RF2_mono_inact + RF3_mono.GDP_inact + Rrf_mono_inact + b1062 [aa] + b1062_mRNA_2 + GDP C10H12N5O11P2 + gln2_tRNA + 3 H+ + 3 Phosphate + rib_70 | several | - | - | -
tl_term_b1062_20_rib1 | 20 RF1_mono + 20 RF3_mono.GDP + 20 Rrf_mono + rib_70_elo2_b1062_20_cplx ⇌ tl_term_b1062_20_rib_cplx | several | - | - | -
tl_term_b1062_20_rib2 | 20 GTP C10H12N5O14P3 + 40 H2O + tl_term_b1062_20_rib_cplx → 20 EF-G.GDP + 20 EF-Tu.GDP + 20 RF1_mono_inact + 20 RF3_mono.GDP_inact + 20 Rrf_mono_inact + 20 b1062 [aa] + b1062_mRNA_2 + 20 GDP C10H12N5O11P2 + 20 gln2_tRNA + 60 H+ + 60 Phosphate + 20 rib_70 | several | - | - | -
tl_term_b1062_20_rib_RF2_1 | 20 RF2_mono + 20 RF3_mono.GDP + 20 Rrf_mono + rib_70_elo2_b1062_20_cplx ⇌ tl_term_b1062_20_rib_cplx2 | several | - | - | -
tl_term_b1062_20_rib_RF2_2 | 20 GTP C10H12N5O14P3 + 40 H2O + tl_term_b1062_20_rib_cplx2 → 20 EF-G.GDP + 20 EF-Tu.GDP + 20 RF2_mono_inact + 20 RF3_mono.GDP_inact + 20 Rrf_mono_inact + 20 b1062 [aa] + b1062_mRNA_2 + 20 GDP C10H12N5O11P2 + 20 gln2_tRNA + 60 H+ + 60 Phosphate + 20 rib_70 | several | - | - | -
tl_term_b1066_11_rib1 | 11 RF1_mono + 11 RF3_mono.GDP + 11 Rrf_mono + rib_70_elo2_b1066_11_cplx ⇌ tl_term_b1066_11_rib_cplx | several | - | - | -
tl_term_b1066_11_rib2 | 11 GTP C10H12N5O14P3 + 22 H2O + tl_term_b1066_11_rib_cplx → 11 EF-G.GDP + 11 EF-Tu.GDP + 11 RF1_mono_inact + 11 RF3_mono.GDP_inact + 11 Rrf_mono_inact + 11 arg1_tRNA + 11 b1066 [aa] + b1066_mRNA_2 + 11 GDP C10H12N5O11P2 + 33 H+ + 33 Phosphate + 11 rib_70 | several | - | - | -
tl_term_b1066_11_rib_RF2_1 | 11 RF2_mono + 11 RF3_mono.GDP + 11 Rrf_mono + rib_70_elo2_b1066_11_cplx ⇌ tl_term_b1066_11_rib_cplx2 | several | - | - | -
tl_term_b1066_11_rib_RF2_2 | 11 GTP C10H12N5O14P3 + 22 H2O + tl_term_b1066_11_rib_cplx2 → 11 EF-G.GDP + 11 EF-Tu.GDP + 11 RF2_mono_inact + 11 RF3_mono.GDP_inact + 11 Rrf_mono_inact + 11 arg1_tRNA + 11 b1066 [aa] + b1066_mRNA_2 + 11 GDP C10H12N5O11P2 + 33 H+ + 33 Phosphate + 11 rib_70 | several | - | - | -
tl_term_b1066_1_rib1 | RF1_mono + RF3_mono.GDP + Rrf_mono + rib_70_elo2_b1066_1_cplx ⇌ tl_term_b1066_1_rib_cplx | several | - | - | -
tl_term_b1066_1_rib2 | GTP C10H12N5O14P3 + 2 H2O + tl_term_b1066_1_rib_cplx → EF-G.GDP + EF-Tu.GDP + RF1_mono_inact + RF3_mono.GDP_inact + Rrf_mono_inact + arg1_tRNA + b1066 [aa] + b1066_mRNA_2 + GDP C10H12N5O11P2 + 3 H+ + 3 Phosphate + rib_70 | several | - | - | -
tl_term_b1066_1_rib_RF2_1 | RF2_mono + RF3_mono.GDP + Rrf_mono + rib_70_elo2_b1066_1_cplx ⇌ tl_term_b1066_1_rib_cplx2 | several | - | - | -
tl_term_b1066_1_rib_RF2_2 | GTP C10H12N5O14P3 + 2 H2O + tl_term_b1066_1_rib_cplx2 → EF-G.GDP + EF-Tu.GDP + RF2_mono_inact + RF3_mono.GDP_inact + Rrf_mono_inact + arg1_tRNA + b1066 [aa] + b1066_mRNA_2 + GDP C10H12N5O11P2 + 3 H+ + 3 Phosphate + rib_70 | several | - | - | -
tl_term_b1066_5_rib1 | 5 RF1_mono + 5 RF3_mono.GDP + 5 Rrf_mono + rib_70_elo2_b1066_5_cplx ⇌ tl_term_b1066_5_rib_cplx | several | - | - | -
tl_term_b1066_5_rib2 | 5 GTP C10H12N5O14P3 + 10 H2O + tl_term_b1066_5_rib_cplx → 5 EF-G.GDP + 5 EF-Tu.GDP + 5 RF1_mono_inact + 5 RF3_mono.GDP_inact + 5 Rrf_mono_inact + 5 arg1_tRNA + 5 b1066 [aa] + b1066_mRNA_2 + 5 GDP C10H12N5O11P2 + 15 H+ + 15 Phosphate + 5 rib_70 | several | - | - | -
tl_term_b1066_5_rib_RF2_1 | 5 RF2_mono + 5 RF3_mono.GDP + 5 Rrf_mono + rib_70_elo2_b1066_5_cplx ⇌ tl_term_b1066_5_rib_cplx2 | several | - | - | -
tl_term_b1066_5_rib_RF2_2 | 5 GTP C10H12N5O14P3 + 10 H2O + tl_term_b1066_5_rib_cplx2 → 5 EF-G.GDP + 5 EF-Tu.GDP + 5 RF2_mono_inact + 5 RF3_mono.GDP_inact + 5 Rrf_mono_inact + 5 arg1_tRNA + 5 b1066 [aa] + b1066_mRNA_2 + 5 GDP C10H12N5O11P2 + 15 H+ + 15 Phosphate + 5 rib_70 | several | - | - | -
tl_term_b1084_1_rib1 | RF1_mono + RF3_mono.GDP + Rrf_mono + rib_70_elo2_b1084_1_cplx ⇌ tl_term_b1084_1_rib_cplx | several | - | - | -
tl_term_b1084_1_rib2 | GTP C10H12N5O14P3 + 2 H2O + tl_term_b1084_1_rib_cplx → EF-G.GDP + EF-Tu.GDP + RF1_mono_inact + RF3_mono.GDP_inact + Rrf_mono_inact + b1084 [aa] + b1084_mRNA_2 + GDP C10H12N5O11P2 + glu1_tRNA + 3 H+ + 3 Phosphate + rib_70 | several | - | - | -
tl_term_b1084_1_rib_RF2_1 | RF2_mono + RF3_mono.GDP + Rrf_mono + rib_70_elo2_b1084_1_cplx ⇌ tl_term_b1084_1_rib_cplx2 | several | - | - | -
tl_term_b1084_1_rib_RF2_2 | GTP C10H12N5O14P3 + 2 H2O + tl_term_b1084_1_rib_cplx2 → EF-G.GDP + EF-Tu.GDP + RF2_mono_inact + RF3_mono.GDP_inact + Rrf_mono_inact + b1084 [aa] + b1084_mRNA_2 + GDP C10H12N5O11P2 + glu1_tRNA + 3 H+ + 3 Phosphate + rib_70 | several | - | - | -
tl_term_b1084_31_rib1 | 31 RF1_mono + 31 RF3_mono.GDP + 31 Rrf_mono + rib_70_elo2_b1084_31_cplx ⇌ tl_term_b1084_31_rib_cplx | several | - | - | -
tl_term_b1084_31_rib2 | 31 GTP C10H12N5O14P3 + 62 H2O + tl_term_b1084_31_rib_cplx → 31 EF-G.GDP + 31 EF-Tu.GDP + 31 RF1_mono_inact + 31 RF3_mono.GDP_inact + 31 Rrf_mono_inact + 31 b1084 [aa] + b1084_mRNA_2 + 31 GDP C10H12N5O11P2 + 31 glu1_tRNA + 93 H+ + 93 Phosphate + 31 rib_70 | several | - | - | -
tl_term_b1084_31_rib_RF2_1 | 31 RF2_mono + 31 RF3_mono.GDP + 31 Rrf_mono + rib_70_elo2_b1084_31_cplx ⇌ tl_term_b1084_31_rib_cplx2 | several | - | - | -
tl_term_b1084_31_rib_RF2_2 | 31 GTP C10H12N5O14P3 + 62 H2O + tl_term_b1084_31_rib_cplx2 → 31 EF-G.GDP + 31 EF-Tu.GDP + 31 RF2_mono_inact + 31 RF3_mono.GDP_inact + 31 Rrf_mono_inact + 31 b1084 [aa] + b1084_mRNA_2 + 31 GDP C10H12N5O11P2 + 31 glu1_tRNA + 93 H+ + 93 Phosphate + 31 rib_70 | several | - | - | -
tl_term_b1084_62_rib1 | 62 RF1_mono + 62 RF3_mono.GDP + 62 Rrf_mono + rib_70_elo2_b1084_62_cplx ⇌ tl_term_b1084_62_rib_cplx | several | - | - | -
tl_term_b1084_62_rib2 | 62 GTP C10H12N5O14P3 + 124 H2O + tl_term_b1084_62_rib_cplx → 62 EF-G.GDP + 62 EF-Tu.GDP + 62 RF1_mono_inact + 62 RF3_mono.GDP_inact + 62 Rrf_mono_inact + 62 b1084 [aa] + b1084_mRNA_2 + 62 GDP C10H12N5O11P2 + 62 glu1_tRNA + 186 H+ + 186 Phosphate + 62 rib_70 | several | - | - | -
tl_term_b1084_62_rib_RF2_1 | 62 RF2_mono + 62 RF3_mono.GDP + 62 Rrf_mono + rib_70_elo2_b1084_62_cplx ⇌ tl_term_b1084_62_rib_cplx2 | several | - | - | -
tl_term_b1084_62_rib_RF2_2 | 62 GTP C10H12N5O14P3 + 124 H2O + tl_term_b1084_62_rib_cplx2 → 62 EF-G.GDP + 62 EF-Tu.GDP + 62 RF2_mono_inact + 62 RF3_mono.GDP_inact + 62 Rrf_mono_inact + 62 b1084 [aa] + b1084_mRNA_2 + 62 GDP C10H12N5O11P2 + 62 glu1_tRNA + 186 H+ + 186 Phosphate + 62 rib_70 | several | - | - | -
tl_term_b1086_18_rib1 | 18 RF1_mono + 18 RF3_mono.GDP + 18 Rrf_mono + rib_70_elo2_b1086_18_cplx ⇌ tl_term_b1086_18_rib_cplx | several | - | - | -
tl_term_b1086_18_rib2 | 18 GTP C10H12N5O14P3 + 36 H2O + tl_term_b1086_18_rib_cplx → 18 EF-G.GDP + 18 EF-Tu.GDP + 18 RF1_mono_inact + 18 RF3_mono.GDP_inact + 18 Rrf_mono_inact + 18 arg1_tRNA + 18 b1086 [aa] + b1086_mRNA_2 + 18 GDP C10H12N5O11P2 + 54 H+ + 54 Phosphate + 18 rib_70 | several | - | - | -
tl_term_b1086_18_rib_RF2_1 | 18 RF2_mono + 18 RF3_mono.GDP + 18 Rrf_mono + rib_70_elo2_b1086_18_cplx ⇌ tl_term_b1086_18_rib_cplx2 | several | - | - | -
tl_term_b1086_18_rib_RF2_2 | 18 GTP C10H12N5O14P3 + 36 H2O + tl_term_b1086_18_rib_cplx2 → 18 EF-G.GDP + 18 EF-Tu.GDP + 18 RF2_mono_inact + 18 RF3_mono.GDP_inact + 18 Rrf_mono_inact + 18 arg1_tRNA + 18 b1086 [aa] + b1086_mRNA_2 + 18 GDP C10H12N5O11P2 + 54 H+ + 54 Phosphate + 18 rib_70 | several | - | - | -
tl_term_b1086_1_rib1 | RF1_mono + RF3_mono.GDP + Rrf_mono + rib_70_elo2_b1086_1_cplx ⇌ tl_term_b1086_1_rib_cplx | several | - | - | -
tl_term_b1086_1_rib2 | GTP C10H12N5O14P3 + 2 H2O + tl_term_b1086_1_rib_cplx → EF-G.GDP + EF-Tu.GDP + RF1_mono_inact + RF3_mono.GDP_inact + Rrf_mono_inact + arg1_tRNA + b1086 [aa] + b1086_mRNA_2 + GDP C10H12N5O11P2 + 3 H+ + 3 Phosphate + rib_70 | several | - | - | -
tl_term_b1086_1_rib_RF2_1 | RF2_mono + RF3_mono.GDP + Rrf_mono + rib_70_elo2_b1086_1_cplx ⇌ tl_term_b1086_1_rib_cplx2 | several | - | - | -
tl_term_b1086_1_rib_RF2_2 | GTP C10H12N5O14P3 + 2 H2O + tl_term_b1086_1_rib_cplx2 → EF-G.GDP + EF-Tu.GDP + RF2_mono_inact + RF3_mono.GDP_inact + Rrf_mono_inact + arg1_tRNA + b1086 [aa] + b1086_mRNA_2 + GDP C10H12N5O11P2 + 3 H+ + 3 Phosphate + rib_70 | several | - | - | -
tl_term_b1086_9_rib1 | 9 RF1_mono + 9 RF3_mono.GDP + 9 Rrf_mono + rib_70_elo2_b1086_9_cplx ⇌ tl_term_b1086_9_rib_cplx | several | - | - | -
tl_term_b1086_9_rib2 | 9 GTP C10H12N5O14P3 + 18 H2O + tl_term_b1086_9_rib_cplx → 9 EF-G.GDP + 9 EF-Tu.GDP + 9 RF1_mono_inact + 9 RF3_mono.GDP_inact + 9 Rrf_mono_inact + 9 arg1_tRNA + 9 b1086 [aa] + b1086_mRNA_2 + 9 GDP C10H12N5O11P2 + 27 H+ + 27 Phosphate + 9 rib_70 | several | - | - | -
tl_term_b1086_9_rib_RF2_1 | 9 RF2_mono + 9 RF3_mono.GDP + 9 Rrf_mono + rib_70_elo2_b1086_9_cplx ⇌ tl_term_b1086_9_rib_cplx2 | several | - | - | -
tl_term_b1086_9_rib_RF2_2 | 9 GTP C10H12N5O14P3 + 18 H2O + tl_term_b1086_9_rib_cplx2 → 9 EF-G.GDP + 9 EF-Tu.GDP + 9 RF2_mono_inact + 9 RF3_mono.GDP_inact + 9 Rrf_mono_inact + 9 arg1_tRNA + 9 b1086 [aa] + b1086_mRNA_2 + 9 GDP C10H12N5O11P2 + 27 H+ + 27 Phosphate + 9 rib_70 | several | - | - | -
tl_term_b1088_10_rib1 | 10 RF1_mono + 10 RF3_mono.GDP + 10 Rrf_mono + rib_70_elo2_b1088_10_cplx ⇌ tl_term_b1088_10_rib_cplx | several | - | - | -
tl_term_b1088_10_rib2 | 10 GTP C10H12N5O14P3 + 20 H2O + tl_term_b1088_10_rib_cplx → 10 EF-G.GDP + 10 EF-Tu.GDP + 10 RF1_mono_inact + 10 RF3_mono.GDP_inact + 10 Rrf_mono_inact + 10 b1088 [aa] + b1088_mRNA_2 + 10 GDP C10H12N5O11P2 + 30 H+ + 10 lys1_tRNA + 30 Phosphate + 10 rib_70 | several | - | - | -
tl_term_b1088_10_rib_RF2_1 | 10 RF2_mono + 10 RF3_mono.GDP + 10 Rrf_mono + rib_70_elo2_b1088_10_cplx ⇌ tl_term_b1088_10_rib_cplx2 | several | - | - | -
tl_term_b1088_10_rib_RF2_2 | 10 GTP C10H12N5O14P3 + 20 H2O + tl_term_b1088_10_rib_cplx2 → 10 EF-G.GDP + 10 EF-Tu.GDP + 10 RF2_mono_inact + 10 RF3_mono.GDP_inact + 10 Rrf_mono_inact + 10 b1088 [aa] + b1088_mRNA_2 + 10 GDP C10H12N5O11P2 + 30 H+ + 10 lys1_tRNA + 30 Phosphate + 10 rib_70 | several | - | - | -
tl_term_b1088_1_rib1 | RF1_mono + RF3_mono.GDP + Rrf_mono + rib_70_elo2_b1088_1_cplx ⇌ tl_term_b1088_1_rib_cplx | several | - | - | -
tl_term_b1088_1_rib2 | GTP C10H12N5O14P3 + 2 H2O + tl_term_b1088_1_rib_cplx → EF-G.GDP + EF-Tu.GDP + RF1_mono_inact + RF3_mono.GDP_inact + Rrf_mono_inact + b1088 [aa] + b1088_mRNA_2 + GDP C10H12N5O11P2 + 3 H+ + lys1_tRNA + 3 Phosphate + rib_70 | several | - | - | -
tl_term_b1088_1_rib_RF2_1 | RF2_mono + RF3_mono.GDP + Rrf_mono + rib_70_elo2_b1088_1_cplx ⇌ tl_term_b1088_1_rib_cplx2 | several | - | - | -
tl_term_b1088_1_rib_RF2_2 | GTP C10H12N5O14P3 + 2 H2O + tl_term_b1088_1_rib_cplx2 → EF-G.GDP + EF-Tu.GDP + RF2_mono_inact + RF3_mono.GDP_inact + Rrf_mono_inact + b1088 [aa] + b1088_mRNA_2 + GDP C10H12N5O11P2 + 3 H+ + lys1_tRNA + 3 Phosphate + rib_70 | several | - | - | -
tl_term_b1088_5_rib1 | 5 RF1_mono + 5 RF3_mono.GDP + 5 Rrf_mono + rib_70_elo2_b1088_5_cplx ⇌ tl_term_b1088_5_rib_cplx | several | - | - | -
tl_term_b1088_5_rib2 | 5 GTP C10H12N5O14P3 + 10 H2O + tl_term_b1088_5_rib_cplx → 5 EF-G.GDP + 5 EF-Tu.GDP + 5 RF1_mono_inact + 5 RF3_mono.GDP_inact + 5 Rrf_mono_inact + 5 b1088 [aa] + b1088_mRNA_2 + 5 GDP C10H12N5O11P2 + 15 H+ + 5 lys1_tRNA + 15 Phosphate + 5 rib_70 | several | - | - | -
tl_term_b1088_5_rib_RF2_1 | 5 RF2_mono + 5 RF3_mono.GDP + 5 Rrf_mono + rib_70_elo2_b1088_5_cplx ⇌ tl_term_b1088_5_rib_cplx2 | several | - | - | -
tl_term_b1088_5_rib_RF2_2 | 5 GTP C10H12N5O14P3 + 10 H2O + tl_term_b1088_5_rib_cplx2 → 5 EF-G.GDP + 5 EF-Tu.GDP + 5 RF2_mono_inact + 5 RF3_mono.GDP_inact + 5 Rrf_mono_inact + 5 b1088 [aa] + b1088_mRNA_2 + 5 GDP C10H12N5O11P2 + 15 H+ + 5 lys1_tRNA + 15 Phosphate + 5 rib_70 | several | - | - | -
tl_term_b1089_1_rib1 | RF1_mono + RF3_mono.GDP + Rrf_mono + rib_70_elo2_b1089_1_cplx ⇌ tl_term_b1089_1_rib_cplx | several | - | - | -
tl_term_b1089_1_rib2 | GTP C10H12N5O14P3 + 2 H2O + tl_term_b1089_1_rib_cplx → EF-G.GDP + EF-Tu.GDP + RF1_mono_inact + RF3_mono.GDP_inact + Rrf_mono_inact + b1089 [aa] + b1089_mRNA_2 + GDP C10H12N5O11P2 + 3 H+ + lys1_tRNA + 3 Phosphate + rib_70 | several | - | - | -
tl_term_b1089_1_rib_RF2_1 | RF2_mono + RF3_mono.GDP + Rrf_mono + rib_70_elo2_b1089_1_cplx ⇌ tl_term_b1089_1_rib_cplx2 | several | - | - | -
tl_term_b1089_1_rib_RF2_2 | GTP C10H12N5O14P3 + 2 H2O + tl_term_b1089_1_rib_cplx2 → EF-G.GDP + EF-Tu.GDP + RF2_mono_inact + RF3_mono.GDP_inact + Rrf_mono_inact + b1089 [aa] + b1089_mRNA_2 + GDP C10H12N5O11P2 + 3 H+ + lys1_tRNA + 3 Phosphate + rib_70 | several | - | - | -
tl_term_b1089_3_rib1 | 3 RF1_mono + 3 RF3_mono.GDP + 3 Rrf_mono + rib_70_elo2_b1089_3_cplx ⇌ tl_term_b1089_3_rib_cplx | several | - | - | -
tl_term_b1089_3_rib2 | 3 GTP C10H12N5O14P3 + 6 H2O + tl_term_b1089_3_rib_cplx → 3 EF-G.GDP + 3 EF-Tu.GDP + 3 RF1_mono_inact + 3 RF3_mono.GDP_inact + 3 Rrf_mono_inact + 3 b1089 [aa] + b1089_mRNA_2 + 3 GDP C10H12N5O11P2 + 9 H+ + 3 lys1_tRNA + 9 Phosphate + 3 rib_70 | several | - | - | -
tl_term_b1089_3_rib_RF2_1 | 3 RF2_mono + 3 RF3_mono.GDP + 3 Rrf_mono + rib_70_elo2_b1089_3_cplx ⇌ tl_term_b1089_3_rib_cplx2 | several | - | - | -
tl_term_b1089_3_rib_RF2_2 | 3 GTP C10H12N5O14P3 + 6 H2O + tl_term_b1089_3_rib_cplx2 → 3 EF-G.GDP + 3 EF-Tu.GDP + 3 RF2_mono_inact + 3 RF3_mono.GDP_inact + 3 Rrf_mono_inact + 3 b1089 [aa] + b1089_mRNA_2 + 3 GDP C10H12N5O11P2 + 9 H+ + 3 lys1_tRNA + 9 Phosphate + 3 rib_70 | several | - | - | -
tl_term_b1090_10_rib1 | 10 RF2_mono + 10 RF3_mono.GDP + 10 Rrf_mono + rib_70_elo2_b1090_10_cplx ⇌ tl_term_b1090_10_rib_cplx | several | - | - | -
tl_term_b1090_10_rib2 | 10 GTP C10H12N5O14P3 + 20 H2O + tl_term_b1090_10_rib_cplx → 10 EF-G.GDP + 10 EF-Tu.GDP + 10 RF2_mono_inact + 10 RF3_mono.GDP_inact + 10 Rrf_mono_inact + 10 argX_tRNA + 10 b1090 [aa] + b1090_mRNA_2 + 10 GDP C10H12N5O11P2 + 30 H+ + 30 Phosphate + 10 rib_70 | several | - | - | -
tl_term_b1090_1_rib1 | RF2_mono + RF3_mono.GDP + Rrf_mono + rib_70_elo2_b1090_1_cplx ⇌ tl_term_b1090_1_rib_cplx | several | - | - | -
tl_term_b1090_1_rib2 | GTP C10H12N5O14P3 + 2 H2O + tl_term_b1090_1_rib_cplx → EF-G.GDP + EF-Tu.GDP + RF2_mono_inact + RF3_mono.GDP_inact + Rrf_mono_inact + argX_tRNA + b1090 [aa] + b1090_mRNA_2 + GDP C10H12N5O11P2 + 3 H+ + 3 Phosphate + rib_70 | several | - | - | -
tl_term_b1090_20_rib1 | 20 RF2_mono + 20 RF3_mono.GDP + 20 Rrf_mono + rib_70_elo2_b1090_20_cplx ⇌ tl_term_b1090_20_rib_cplx | several | - | - | -
tl_term_b1090_20_rib2 | 20 GTP C10H12N5O14P3 + 40 H2O + tl_term_b1090_20_rib_cplx → 20 EF-G.GDP + 20 EF-Tu.GDP + 20 RF2_mono_inact + 20 RF3_mono.GDP_inact + 20 Rrf_mono_inact + 20 argX_tRNA + 20 b1090 [aa] + b1090_mRNA_2 + 20 GDP C10H12N5O11P2 + 60 H+ + 60 Phosphate + 20 rib_70 | several | - | - | -
tl_term_b1091_18_rib1 | 18 RF2_mono + 18 RF3_mono.GDP + 18 Rrf_mono + rib_70_elo2_b1091_18_cplx ⇌ tl_term_b1091_18_rib_cplx | several | - | - | -
tl_term_b1091_18_rib2 | 18 GTP C10H12N5O14P3 + 36 H2O + tl_term_b1091_18_rib_cplx → 18 EF-G.GDP + 18 EF-Tu.GDP + 18 RF2_mono_inact + 18 RF3_mono.GDP_inact + 18 Rrf_mono_inact + 18 b1091 [aa] + b1091_mRNA_2 + 18 GDP C10H12N5O11P2 + 54 H+ + 18 phe1_tRNA + 54 Phosphate + 18 rib_70 | several | - | - | -
tl_term_b1091_1_rib1 | RF2_mono + RF3_mono.GDP + Rrf_mono + rib_70_elo2_b1091_1_cplx ⇌ tl_term_b1091_1_rib_cplx | several | - | - | -
tl_term_b1091_1_rib2 | GTP C10H12N5O14P3 + 2 H2O + tl_term_b1091_1_rib_cplx → EF-G.GDP + EF-Tu.GDP + RF2_mono_inact + RF3_mono.GDP_inact + Rrf_mono_inact + b1091 [aa] + b1091_mRNA_2 + GDP C10H12N5O11P2 + 3 H+ + phe1_tRNA + 3 Phosphate + rib_70 | several | - | - | -
tl_term_b1091_9_rib1 | 9 RF2_mono + 9 RF3_mono.GDP + 9 Rrf_mono + rib_70_elo2_b1091_9_cplx ⇌ tl_term_b1091_9_rib_cplx | several | - | - | -
tl_term_b1091_9_rib2 | 9 GTP C10H12N5O14P3 + 18 H2O + tl_term_b1091_9_rib_cplx → 9 EF-G.GDP + 9 EF-Tu.GDP + 9 RF2_mono_inact + 9 RF3_mono.GDP_inact + 9 Rrf_mono_inact + 9 b1091 [aa] + b1091_mRNA_2 + 9 GDP C10H12N5O11P2 + 27 H+ + 9 phe1_tRNA + 27 Phosphate + 9 rib_70 | several | - | - | -
tl_term_b1092_18_rib1 | 18 RF1_mono + 18 RF3_mono.GDP + 18 Rrf_mono + rib_70_elo2_b1092_18_cplx ⇌ tl_term_b1092_18_rib_cplx | several | - | - | -
tl_term_b1092_18_rib2 | 18 GTP C10H12N5O14P3 + 36 H2O + tl_term_b1092_18_rib_cplx → 18 EF-G.GDP + 18 EF-Tu.GDP + 18 RF1_mono_inact + 18 RF3_mono.GDP_inact + 18 Rrf_mono_inact + 18 b1092 [aa] + b1092_mRNA_2 + 18 GDP C10H12N5O11P2 + 54 H+ + 18 leuU_tRNA + 54 Phosphate + 18 rib_70 | several | - | - | -
tl_term_b1092_18_rib_RF2_1 | 18 RF2_mono + 18 RF3_mono.GDP + 18 Rrf_mono + rib_70_elo2_b1092_18_cplx ⇌ tl_term_b1092_18_rib_cplx2 | several | - | - | -
tl_term_b1092_18_rib_RF2_2 | 18 GTP C10H12N5O14P3 + 36 H2O + tl_term_b1092_18_rib_cplx2 → 18 EF-G.GDP + 18 EF-Tu.GDP + 18 RF2_mono_inact + 18 RF3_mono.GDP_inact + 18 Rrf_mono_inact + 18 b1092 [aa] + b1092_mRNA_2 + 18 GDP C10H12N5O11P2 + 54 H+ + 18 leuU_tRNA + 54 Phosphate + 18 rib_70 | several | - | - | -
tl_term_b1092_1_rib1 | RF1_mono + RF3_mono.GDP + Rrf_mono + rib_70_elo2_b1092_1_cplx ⇌ tl_term_b1092_1_rib_cplx | several | - | - | -
tl_term_b1092_1_rib2 | GTP C10H12N5O14P3 + 2 H2O + tl_term_b1092_1_rib_cplx → EF-G.GDP + EF-Tu.GDP + RF1_mono_inact + RF3_mono.GDP_inact + Rrf_mono_inact + b1092 [aa] + b1092_mRNA_2 + GDP C10H12N5O11P2 + 3 H+ + leuU_tRNA + 3 Phosphate + rib_70 | several | - | - | -
tl_term_b1092_1_rib_RF2_1 | RF2_mono + RF3_mono.GDP + Rrf_mono + rib_70_elo2_b1092_1_cplx ⇌ tl_term_b1092_1_rib_cplx2 | several | - | - | -
tl_term_b1092_1_rib_RF2_2 | GTP C10H12N5O14P3 + 2 H2O + tl_term_b1092_1_rib_cplx2 → EF-G.GDP + EF-Tu.GDP + RF2_mono_inact + RF3_mono.GDP_inact + Rrf_mono_inact + b1092 [aa] + b1092_mRNA_2 + GDP C10H12N5O11P2 + 3 H+ + leuU_tRNA + 3 Phosphate + rib_70 | several | - | - | -
tl_term_b1092_9_rib1 | 9 RF1_mono + 9 RF3_mono.GDP + 9 Rrf_mono + rib_70_elo2_b1092_9_cplx ⇌ tl_term_b1092_9_rib_cplx | several | - | - | -
tl_term_b1092_9_rib2 | 9 GTP C10H12N5O14P3 + 18 H2O + tl_term_b1092_9_rib_cplx → 9 EF-G.GDP + 9 EF-Tu.GDP + 9 RF1_mono_inact + 9 RF3_mono.GDP_inact + 9 Rrf_mono_inact + 9 b1092 [aa] + b1092_mRNA_2 + 9 GDP C10H12N5O11P2 + 27 H+ + 9 leuU_tRNA + 27 Phosphate + 9 rib_70 | several | - | - | -
tl_term_b1092_9_rib_RF2_1 | 9 RF2_mono + 9 RF3_mono.GDP + 9 Rrf_mono + rib_70_elo2_b1092_9_cplx ⇌ tl_term_b1092_9_rib_cplx2 | several | - | - | -
tl_term_b1092_9_rib_RF2_2 | 9 GTP C10H12N5O14P3 + 18 H2O + tl_term_b1092_9_rib_cplx2 → 9 EF-G.GDP + 9 EF-Tu.GDP + 9 RF2_mono_inact + 9 RF3_mono.GDP_inact + 9 Rrf_mono_inact + 9 b1092 [aa] + b1092_mRNA_2 + 9 GDP C10H12N5O11P2 + 27 H+ + 9 leuU_tRNA + 27 Phosphate + 9 rib_70 | several | - | - | -
tl_term_b1093_14_rib1 | 14 RF1_mono + 14 RF3_mono.GDP + 14 Rrf_mono + rib_70_elo2_b1093_14_cplx ⇌ tl_term_b1093_14_rib_cplx | several | - | - | -
tl_term_b1093_14_rib2 | 14 GTP C10H12N5O14P3 + 28 H2O + tl_term_b1093_14_rib_cplx → 14 EF-G.GDP + 14 EF-Tu.GDP + 14 RF1_mono_inact + 14 RF3_mono.GDP_inact + 14 Rrf_mono_inact + 14 b1093 [aa] + b1093_mRNA_2 + 14 GDP C10H12N5O11P2 + 42 H+ + 42 Phosphate + 14 rib_70 + 14 val2_tRNA | several | - | - | -
tl_term_b1093_1_rib1 | RF1_mono + RF3_mono.GDP + Rrf_mono + rib_70_elo2_b1093_1_cplx ⇌ tl_term_b1093_1_rib_cplx | several | - | - | -
tl_term_b1093_1_rib2 | GTP C10H12N5O14P3 + 2 H2O + tl_term_b1093_1_rib_cplx → EF-G.GDP + EF-Tu.GDP + RF1_mono_inact + RF3_mono.GDP_inact + Rrf_mono_inact + b1093 [aa] + b1093_mRNA_2 + GDP C10H12N5O11P2 + 3 H+ + 3 Phosphate + rib_70 + val2_tRNA | several | - | - | -
tl_term_b1093_7_rib1 | 7 RF1_mono + 7 RF3_mono.GDP + 7 Rrf_mono + rib_70_elo2_b1093_7_cplx ⇌ tl_term_b1093_7_rib_cplx | several | - | - | -
tl_term_b1093_7_rib2 | 7 GTP C10H12N5O14P3 + 14 H2O + tl_term_b1093_7_rib_cplx → 7 EF-G.GDP + 7 EF-Tu.GDP + 7 RF1_mono_inact + 7 RF3_mono.GDP_inact + 7 Rrf_mono_inact + 7 b1093 [aa] + b1093_mRNA_2 + 7 GDP C10H12N5O11P2 + 21 H+ + 21 Phosphate + 7 rib_70 + 7 val2_tRNA | several | - | - | -
tl_term_b1101_14_rib1 | 14 RF1_mono + 14 RF3_mono.GDP + 14 Rrf_mono + rib_70_elo2_b1101_14_cplx ⇌ tl_term_b1101_14_rib_cplx | several | - | - | -
tl_term_b1101_14_rib2 | 14 GTP C10H12N5O14P3 + 28 H2O + tl_term_b1101_14_rib_cplx → 14 EF-G.GDP + 14 EF-Tu.GDP + 14 RF1_mono_inact + 14 RF3_mono.GDP_inact + 14 Rrf_mono_inact + 14 b1101 [aa] + b1101_mRNA_2 + 14 GDP C10H12N5O11P2 + 42 H+ + 14 hisR_tRNA + 42 Phosphate + 14 rib_70 | several | - | - | -
b1101_CONV2 | b1101_mRNA_2 → b1101_mRNA_1 | several | - | - | -
tl_term_b1101_14_rib_RF2_1 | 14 RF2_mono + 14 RF3_mono.GDP + 14 Rrf_mono + rib_70_elo2_b1101_14_cplx ⇌ tl_term_b1101_14_rib_cplx2 | several | - | - | -
tl_term_b1101_14_rib_RF2_2 | 14 GTP C10H12N5O14P3 + 28 H2O + tl_term_b1101_14_rib_cplx2 → 14 EF-G.GDP + 14 EF-Tu.GDP + 14 RF2_mono_inact + 14 RF3_mono.GDP_inact + 14 Rrf_mono_inact + 14 b1101 [aa] + b1101_mRNA_2 + 14 GDP C10H12N5O11P2 + 42 H+ + 14 hisR_tRNA + 42 Phosphate + 14 rib_70 | several | - | - | -
tl_term_b1101_1_rib1 | RF1_mono + RF3_mono.GDP + Rrf_mono + rib_70_elo2_b1101_1_cplx ⇌ tl_term_b1101_1_rib_cplx | several | - | - | -
tl_term_b1101_1_rib2 | GTP C10H12N5O14P3 + 2 H2O + tl_term_b1101_1_rib_cplx → EF-G.GDP + EF-Tu.GDP + RF1_mono_inact + RF3_mono.GDP_inact + Rrf_mono_inact + b1101 [aa] + b1101_mRNA_2 + GDP C10H12N5O11P2 + 3 H+ + hisR_tRNA + 3 Phosphate + rib_70 | several | - | - | -
tl_term_b1101_1_rib_RF2_1 | RF2_mono + RF3_mono.GDP + Rrf_mono + rib_70_elo2_b1101_1_cplx ⇌ tl_term_b1101_1_rib_cplx2 | several | - | - | -
tl_term_b1101_1_rib_RF2_2 | GTP C10H12N5O14P3 + 2 H2O + tl_term_b1101_1_rib_cplx2 → EF-G.GDP + EF-Tu.GDP + RF2_mono_inact + RF3_mono.GDP_inact + Rrf_mono_inact + b1101 [aa] + b1101_mRNA_2 + GDP C10H12N5O11P2 + 3 H+ + hisR_tRNA + 3 Phosphate + rib_70 | several | - | - | -
tl_term_b1101_28_rib1 | 28 RF1_mono + 28 RF3_mono.GDP + 28 Rrf_mono + rib_70_elo2_b1101_28_cplx ⇌ tl_term_b1101_28_rib_cplx | several | - | - | -